Cardiolipin Biosynthesis CL(12:0/18:1(9Z)/20:1(11Z)/20:1(13Z)) (PW008026)

Organism: Saccharomyces cerevisiae S288C
Source: YMDB

Reactions of these enzymes among the pathway's metabolites:
1. PA(12:0/18:1(9Z)) + Hydrogen Ion + Cytidine triphosphate => Pyrophosphate + CDP-DG(12:0/18:1(9Z)); enzyme: Phosphatidate cytidylyltransferase (CDS1), Phosphatidate cytidylyltransferase, mitochondrial (TAM41)
2. CDP-DG(12:0/18:1(9Z)) + Glycerol 3-phosphate => PGP(12:0/18:1(9Z)) + Hydrogen Ion + Cytidine monophosphate; enzyme: CDP-diacylglycerol--glycerol-3-phosphate 3-phosphatidyltransferase (PGS1)
3. PGP(12:0/18:1(9Z)) + Water => Phosphate + PG(12:0/18:1(9Z)); enzyme: Phosphatidylglycerophosphatase GEP4, mitochondrial (GEP4)
4. PG(12:0/18:1(9Z)) + CDP-DG(20:1(11Z)/20:1(13Z)) => Cytidine monophosphate + Hydrogen Ion + CL(12:0/18:1(9Z)/20:1(11Z)/20:1(13Z)); enzyme: Cardiolipin synthase (CRD1)
5. CL(12:0/18:1(9Z)/20:1(11Z)/20:1(13Z)) => 1-MLCL(0:0/16:0/16:0/16:0); enzyme: Cld1p (N1P9W4)
6. 2-MLCL(16:0/16:0/16:0/0:0) => CL(12:0/18:1(9Z)/20:1(11Z)/20:1(13Z)); enzyme: Taz1p (N1NWI7)

Proteins:
Probable 1-acyl-sn-glycerol-3-phosphate acyltransferase (SLC1, YDL052C, P33333); Glycerol-3-phosphate O-acyltransferase 1 (GPT1, YBL011W, P32784); Glycerol-3-phosphate O-acyltransferase 2 (GPT2, YKR067W, P36148); Lysophospholipid acyltransferase (ALE1, YOR175C, Q08548); CDP-diacylglycerol--glycerol-3-phosphate 3-phosphatidyltransferase (PGS1, YCL004W, P25578); Phosphatidate cytidylyltransferase (CDS1, YBR029C, P38221); Cardiolipin synthase (CRD1, YDL142C, Q07560); Lipase 5 (TGL5, YOR081C, Q12043); Lipase 4 (TGL4, YKR089C, P36165); Phosphatidylglycerophosphatase GEP4, mitochondrial (GEP4, YHR100C, P38812); Taz1p (N1NWI7); Cld1p (N1P9W4); Mitochondrial distribution and morphology protein 35 (MDM35, YKL053C-A, O60200); Mitochondrial distribution and morphology protein 10 (MDM10, YAL010C, P18409); Maintenance of mitochondrial morphology protein 1 (MMM1, YLL006W, P41800); Mitochondrial distribution and morphology protein 34 (MDM34, YGL219C, P53083); Phosphatidate cytidylyltransferase, mitochondrial (TAM41, YGR046W, P53230); Protein UPS1, mitochondrial (UPS1, YLR193C, Q05776); Lysophosphatidic acid:oleoyl-CoA acyltransferase 1 (LOA1, YPR139C, Q06508); Mitochondrial distribution and morphology protein 12 (MDM12, YOL009C, Q92328)

Metabolites:
Coenzyme A; Glycerol 3-phosphate; Pyrophosphate; LPA(16:0/0:0); Cytidine triphosphate; Palmityl-CoA; Dihydroxyacetone phosphate; Cytidine monophosphate; NADPH; NADP; hexadec-2-enoyl-CoA; palmitoyl-CoA; hydron; water; phosphate; PA(16:0/16:1(9Z)); CL(12:0/18:1(9Z)/20:1(11Z)/20:1(13Z)); 1-MLCL(0:0/16:0/16:0/16:0); 2-MLCL(16:0/16:0/16:0/0:0); CDP-DG(12:0/18:1(9Z)); CDP-DG(20:1(11Z)/20:1(13Z)); PA(12:0/18:1(9Z)); PGP(12:0/18:1(9Z)); PG(12:0/18:1(9Z)); Glycerone phosphate